noradrenaline and adrenaline degradation in Ectocarpus
Subsystem of 16bestgem Ectocarpus sp6 SP, a genome-scale metabolic model of Ectocarpus. It holds 4 reactions and 1 gene.

1. S-Adenosyl-L-methionine:catechol O-methyltransferase
   S-adenosyl-L-methionine + (R)-noradrenaline => normetanephrine + S-adenosyl-L-homocysteine + H+  (cytosol)
   Genes: Ecto_sp6_S_contig37_10751_1

2. S-Adenosyl-L-methionine:catechol O-methyltransferase
   S-adenosyl-L-methionine + (R)-adrenaline => metanephrine + S-adenosyl-L-homocysteine + H+  (cytosol)
   Genes: Ecto_sp6_S_contig37_10751_1

3. 3,4-dihydroxyphenylglycol O-methyltransferase
   S-adenosyl-L-methionine + 3,4-dihydroxyphenylglycol => 3-methoxy-4-hydroxyphenylglycol + S-adenosyl-L-homocysteine + H+  (cytosol)
   Genes: Ecto_sp6_S_contig37_10751_1

4. 3,4-dihydroxymandelate O-methyltransferase
   S-adenosyl-L-methionine + 3,4-dihydroxymandelate => vanillylmandelate + S-adenosyl-L-homocysteine + H+  (cytosol)
   Genes: Ecto_sp6_S_contig37_10751_1